AGORA2 Brachyspira pilosicoli 95 1000: Sulfur metabolism
Organism: Brachyspira pilosicoli 95 1000
7 reactions and 10 genes.

- 2 Aryl thiol + Hydroperoxide ⇌ H2O + alcohol + Oxidized thiol-containing reductant (R-S-S-R) in the cytosol. thiol-containing-reductant:hydroperoxide oxidoreductase, encoded by ahpC [WP_014932156.1].
- Acetoacetate + Coenzyme M + NADP+ ⇌ CO2 + NADPH + 2-(2-Oxopropylthio)ethanesulfonate in the cytosol. 2-mercaptoethanesulfonate,acetoacetate:NADP+ oxidoreductase, encoded by trxB [WP_013244581.1].
- H2O + S-Methyl-3-phospho-1-thio-D-glycerate ⇌ H+ + S-Methyl-1-thio-D-glycerate + phosphate in the cytosol. S-Methyl-3-phospho-1-thio-D-glycerate phosphohydrolase, encoded by BP951000_RS10885 or BP951000_RS09450.
- H2O + 2 H+ + thiocyanate ⇌ Carbonyl sulfide + Ammonium in the cytosol. thiocyanate aminohydrolase, encoded by BP951000_RS08240.
- alpha-D-Glucosyl-1,6-alpha-D-glucosyl-1,6-alpha-D-glucosyl-1,3-1-O- alkyl-2-O-acylglycerol + Phosphoadenosine phosphosulfate ⇌ 6-Sulfo-alpha-D-glucosyl-1,6-alpha-D-glucosyl-1,6-alpha-D-glucosyl- 1,3-1-O-alkyl-2-O-acylglycerol + H+ + adenosine 3,5-bismonophosphate(4-) in the cytosol. 3-Phosphoadenylylsulfate:triglucosyl-1-O-alkyl-2-O-acylglycerol 6-sulfotransferase, encoded by BP951000_RS05370 [WP_013244035.1].
- H+ + NADPH + Oxidized thioredoxin ⇌ NADP+ + Reduced thioredoxin in the cytosol. Thioredoxin reductase (EC 1.8.1.9), encoded by trxB [BP951000_RS08155] or BP951000_RS09155 [WP_013244781.1] or BP951000_RS10040 or BP951000_RS09155.
- 2 Reduced glutathione + thiosulfate(2-) ⇌ Oxidized glutathione + Hydrogen sulfide + Sulfite in the cytosol. Thiosulfate thiol sulfurtransferase, encoded by BP951000_RS03600 or BP951000_RS03600 [WP_013243688.1] or BP951000_RS00510.